Path2Models BMID000000141675: Biosynthesis of siderophore group nonribosomal peptides
Organism: Streptomyces sp. SirexAA-E
4 reactions and 15 genes.
The model assigns no subsystems; reactions are grouped by the KEGG pathway of their KEGG reaction, so a group may be only a fragment of its pathway. Arrows are two-way because the pipeline did not curate directions.

1. chorismate hydroxymutase, EC 5.4.4.2, 5.4.99.6
   chorismate(2-) <=> isochorismate(2-)  (intracellular)
   Genes: SACTE_6074 or SACTE_6304 or SACTE_0732 or SACTE_1758 or MetaCyc_GHMW_6159_MONOMER or MetaCyc_GHMW_6389_MONOMER or MetaCyc_GHMW_1774_MONOMER

2. isochorismate pyruvate-lyase (salicylate-forming), EC 4.2.99.21
   pyruvate + salicylate <=> isochorismate(2-)  (intracellular)
   Genes: SACTE_0732 or SACTE_1758

3. Isochorismate pyruvate-hydrolase, EC 3.3.2.1
   H2O + isochorismate(2-) <=> 2,3-dihydroxy-2,3-dihydrobenzoate + pyruvate  (intracellular)
   Genes: SACTE_1752 or SACTE_6072 or MetaCyc_GHMW_626_MONOMER or MetaCyc_GHMW_1768_MONOMER or MetaCyc_GHMW_6157_MONOMER

4. 2,3-dihydro-2,3-dihydroxybenzoate:NAD+ oxidoreductase, EC 1.3.1.28
   H(+) + NADH(2-) + 2,3-dihydroxybenzoate <=> 2,3-dihydroxy-2,3-dihydrobenzoate + NAD(+)  (intracellular)
   Genes: SACTE_1753 or SACTE_6305 or MetaCyc_GHMW_1769_MONOMER